# beta-Lactam resistance - Rhodovulum sp. MB263
KEGG pathway rhm01501
Organism: Rhodovulum sp. MB263 (Prokaryotes > Bacteria > Alphaproteobacteria > Rhodovulum)
Genes are placed on KEGG's reference pathway by orthology. The organism may not use every step.
Class: Human Diseases > Drug resistance: antimicrobial

[Interactions and regulation (reference wiring, genes placed by orthology)]
  UDPMurNAc(oyl-L-Ala-D-gamma-Glu-L-Lys-D-Ala-D-Ala) inhibits B5V46_03155 [ampR].
  B5V46_10385 [nagZ] indirectly inhibits B5V46_03155 [ampR].
  B5V46_01960 [ompU] activates beta-Lactam antibiotics.
  beta-Lactam antibiotics inhibits B5V46_10145 [mrcA], B5V46_03850 [mrdA], B5V46_12740 [ftsI] and the complex of B5V46_11060 [acrB]/B5V46_08560 [adeB] + B5V46_11055 [acrA]/B5V46_08555 [adeA] + B5V46_08650 [tolC].
  B5V46_08570 [adeS] indirectly activates B5V46_08555 [adeA] and B5V46_08560 [adeB].
  B5V46_03160 [penP] inhibits beta-Lactam antibiotics.
  B5V46_08565 [adeR] indirectly activates B5V46_08555 [adeA] and B5V46_08560 [adeB].

[Genes]
  B5V46_01960: hypothetical protein [K08720]
  B5V46_10385: beta-N-acetylhexosaminidase [K01207; EC 3.2.1.52]
  B5V46_03155: LysR family transcriptional regulator [K17850]
  B5V46_03160: class A beta-lactamase [K17836; EC 3.5.2.6]
  B5V46_11055: efflux transporter periplasmic adaptor subunit [K03585]
  B5V46_11060: hydrophobe/amphiphile efflux-1 family RND transporter [K18138]
  B5V46_08570: two-component sensor histidine kinase [K18143; EC 2.7.13.3]
  B5V46_08565: DNA-binding response regulator [K18144]
  B5V46_08555: efflux transporter periplasmic adaptor subunit [K18145]
  B5V46_08560: multidrug efflux RND transporter permease subunit [K18146]
  B5V46_08650: transporter [K12340]
  B5V46_10145: penicillin-binding protein [K05366; EC 2.4.99.28, 3.4.16.4]
  B5V46_03850: penicillin-binding protein 2 [K05515; EC 3.4.16.4]
  B5V46_12740: cell division protein FtsI [K03587; EC 3.4.16.4]

[Modules complete in this genome]
  Multidrug resistance, efflux pump AdeABC (M00649)
